Purine synthesis in Campylobacter jejuni jejuni M1
Subsystem of AGORA2 Campylobacter jejuni jejuni M1, a genome-scale metabolic model of Campylobacter jejuni jejuni M1, version 2.01. It holds 11 reactions and 12 genes.

1. adenylsuccinate lyase (ADSL1r), EC 4.3.2.2
   N6-(1,2-Dicarboxyethyl)-AMP ⇌ AMP + Fumarate  (cytosol)
   Genes: 645464.7.peg.1333 or 645464.7.peg.22
   Rhea 16856; KEGG R01083; MetaNetX MNXR95493

2. adenylosuccinate lyase (ADSL2r), EC 4.3.2.2
   (S)-2-[5-Amino-1-(5-phospho-D-ribosyl)imidazole-4-carboxamido]succinate ⇌ 5-Amino-1-(5-Phospho-D-ribosyl)imidazole-4-carboxamide + Fumarate  (cytosol)
   Genes: 645464.7.peg.1333 or 645464.7.peg.22
   MetaNetX MNXR95494

3. Phosphoribosylaminoimidazolecarboxamide Formyltransferase (AICART), EC 2.1.2.3
   10-Formyltetrahydrofolate + 5-Amino-1-(5-Phospho-D-ribosyl)imidazole-4-carboxamide ⇌ 5-Formamido-1-(5-phospho-D-ribosyl)imidazole-4-carboxamide + 5,6,7,8-Tetrahydrofolate  (cytosol)
   Genes: 645464.3.919_12.peg
   Rhea 22195; KEGG R04560; MetaNetX MNXR95639

4. IMP Cyclohydrolase (IMPC), EC 2.1.2.3, 3.5.4.10
   H2O + IMP ⇌ 5-Formamido-1-(5-phospho-D-ribosyl)imidazole-4-carboxamide  (cytosol)
   Genes: 645464.3.919_12.peg
   Rhea 18448; KEGG R01127; MetaNetX MNXR100783

5. Glutamine Phosphoribosyldiphosphate Amidotransferase (GLUPRT), EC 2.4.2.14
   L-glutamine + H2O + 5-Phospho-alpha-D-ribose 1-diphosphate → L-glutamate + Diphosphate + 5-Phospho-beta-D-ribosylamine  (cytosol)
   Genes: 645464.3.191.peg
   Rhea 14908; KEGG R01072; MetaNetX MNXR100287

6. phosphoribosylglycinamide synthetase (PRAGS), EC 6.3.4.13
   ATP + Glycine + 5-Phospho-beta-D-ribosylamine → ADP + N1-(5-Phospho-D-ribosyl)glycinamide + H+ + phosphate  (cytosol)
   Genes: 645464.3.1223.peg
   MetaNetX MNXR69784

7. phosphoribosylglycinamide formyltransferase, irreversible (GARFTi), EC 2.1.2.2
   10-Formyltetrahydrofolate + N1-(5-Phospho-D-ribosyl)glycinamide → N2-Formyl-N1-(5-phospho-D-ribosyl)glycinamide + H+ + 5,6,7,8-Tetrahydrofolate  (cytosol)
   Genes: 645464.3.182_3.peg
   MetaNetX MNXR2551

8. Phosphoribosylformylglycinamidine Synthase (PRFGS), EC 6.3.5.3
   ATP + N2-Formyl-N1-(5-phospho-D-ribosyl)glycinamide + L-glutamine + H2O → ADP + 2-(Formamido)-N1-(5-phospho-D-ribosyl)acetamidine + L-glutamate + H+ + phosphate  (cytosol)
   Genes: 645464.3.486_7.peg or 645464.3.487_6.peg or 645464.3.921_5.peg
   MetaNetX MNXR103165

9. phosphoribosylaminoimidazole synthase (PRAIS), EC 6.3.3.1
   ATP + 2-(Formamido)-N1-(5-phospho-D-ribosyl)acetamidine → ADP + 5-amino-1-(5-phospho-D-ribosyl)imidazole + 2 H+ + phosphate  (cytosol)
   Genes: 645464.3.1460_8.peg
   MetaNetX MNXR103157

10. Phosphoribosylaminoimidazole carboxylase (AIRC4), EC 4.1.1.21
   5-amino-1-(5-phospho-D-ribosyl)imidazole + ATP + Bicarbonate → 5-amino-1-(5-phospho-D-ribosyl)imidazole-4-carboxylate + ADP + H+ + phosphate  (cytosol)
   Genes: 645464.3.683_22.peg
   MetaNetX MNXR79878

11. phosphoribosylaminoimidazolesuccinocarboxamide synthase (PRASCSi), EC 6.3.2.6
   5-amino-1-(5-phospho-D-ribosyl)imidazole-4-carboxylate + L-aspartate + ATP → (S)-2-[5-Amino-1-(5-phospho-D-ribosyl)imidazole-4-carboxamido]succinate + ADP + H+ + phosphate  (cytosol)
   Genes: 645464.3.485_10.peg
   MetaNetX MNXR103158